One subsystem of P1_A9 (Mvgnu/glyclact), a genome-scale metabolic model of an organism or community that the file does not name: 9 reactions and 17 genes.
The model file names no subsystems; reactions are grouped by the subsystem or pathway that their identifiers have in BiGG, VMH, KEGG or MetaCyc, so a group may be only a fragment of its pathway.

- L-Alanine <-> D-Alanine in the cytosol. Alanine racemase (EC 5.1.1.1), encoded by OCCDPDAO_00660 or OCCDPDAO_03086 or OCCDPDAO_05614 or OCCDPDAO_05767.
- 2-Oxoglutarate + L-Alanine <-> L-Glutamate + Pyruvate in the cytosol. L-alanine transaminase (EC 2.6.1.2), encoded by OCCDPDAO_04353 or OCCDPDAO_05100.
- 2-Oxoglutarate + L-Aspartate <-> L-Glutamate + Oxaloacetate in the cytosol. Aspartate transaminase (EC 2.6.1.1), encoded by OCCDPDAO_00334.
- D-Aspartate <-> L-Aspartate in the cytosol. Aspartate racemase (EC 5.1.1.13), encoded by OCCDPDAO_01609 or OCCDPDAO_02345.
- L-Aspartate + ATP + L-Glutamine + H2O -> AMP + L-Asparagine + L-Glutamate + H+ + Diphosphate in the cytosol. Asparagine synthase (glutamine-hydrolysing) (EC 6.3.5.4), encoded by OCCDPDAO_00175 or OCCDPDAO_02320 or OCCDPDAO_03599.
- L-Asparagine + H2O -> L-Aspartate + Ammonium in the cytosol. L-asparaginase (EC 3.5.1.1, 3.5.1.38, 3.5.5.4), encoded by OCCDPDAO_00385.
- L-Aspartate + ATP + Ammonium -> AMP + L-Asparagine + H+ + Diphosphate in the cytosol. Asparagine synthetase (EC 6.3.1.1, 6.3.5.4), encoded by OCCDPDAO_00124.
- L-Aspartate + H2O + O2 -> Hydrogen peroxide + Ammonium + Oxaloacetate in the cytosol. L-aspartate oxidase (EC 1.4.3.16, 1.4.3.2), encoded by OCCDPDAO_03136 or OCCDPDAO_04783.
- L-Aspartate -> Fumarate + Ammonium in the cytosol. L-aspartase (EC 4.3.1.1), encoded by OCCDPDAO_00132.

Genes: OCCDPDAO_00660, OCCDPDAO_03086, OCCDPDAO_05614, OCCDPDAO_05767, OCCDPDAO_04353, OCCDPDAO_05100, OCCDPDAO_00385, OCCDPDAO_00175, OCCDPDAO_02320, OCCDPDAO_03599, OCCDPDAO_00124, OCCDPDAO_03136, OCCDPDAO_04783, OCCDPDAO_01609, OCCDPDAO_02345, OCCDPDAO_00132, OCCDPDAO_00334

Subsystem: Alanine and Aspartate Metabolism